A KEGG organism pathway
Organism: Yersinia enterocolitica (type O:5) YE53/03 (Prokaryotes > Bacteria > Enterobacteria > Yersinia)
The steps and any description are KEGG's general ones. This genome's genes are matched to them by orthology.

Interactions and regulation (reference wiring, genes placed by orthology):
- Key: -> activation, -| inhibition, => induced expression, =| repressed expression, --- binding, -+- dissociation, ..> indirect effect, -/- lost interaction, ... state change.
- Orthophosphate is linked to nmpB (relation type not given)
- nmpB -> phoB (phosphorylation)
- phoB => phoA
- Nitrate/Nitrite is linked to narR (relation type not given)
- Magnesium cation is linked to phoQ (relation type not given)
- phoQ -> phoP (phosphorylation)
- Polymyxin B is linked to phoQ (relation type not given)
- Potassium cation is linked to envZ (relation type not given)
- envZ -> ompB (phosphorylation)
- ompB => meoA/YE5303_10511 [ompC]; ompF
- D-Glucose 6-phosphate is linked to uhpC/YE5303_19031 [uhpC]/YE5303_24231 [uhpC] (relation type not given)
- uhpC/YE5303_19031 [uhpC]/YE5303_24231 [uhpC] -> uhpB
- uhpB -> uhpA (phosphorylation)
- L-Fucose is linked to YE5303_24221 [fusK] (relation type not given)
- YE5303_24221 [fusK] -> YE5303_24211 [fusR] (phosphorylation)
- rstB -> rstA (phosphorylation)
- cpxA -> cpxR (phosphorylation)
- cpxR => degP; YE5303_02491 [mzrA]
- YE5303_02491 [mzrA] -> envZ
- creC -> blrA (phosphorylation)
- D-Glucose is linked to the complex of rcsC + rcsF (relation type not given)
- the complex of rcsC + rcsF -> YE5303_11761 [rcsD] (phosphorylation)
- YE5303_11761 [rcsD] -> rcsB (phosphorylation)
- csrA => barA
- barA -> uvrY (phosphorylation)
- Fe3+ is linked to basS (relation type not given)
- basS -> basR (phosphorylation)
- basR => YE5303_20341 [arnB]
- Copper is linked to YE5303_30351 [cusS]/YE5303_30501 [cusS]/YE5303_34651 [cusS] (relation type not given)
- YE5303_30351 [cusS]/YE5303_30501 [cusS]/YE5303_34651 [cusS] -> copR/YE5303_30361 [cusR]/YE5303_30491 [cusR] (phosphorylation)
- copR/YE5303_30361 [cusR]/YE5303_30491 [cusR] => YE5303_03311 [cusC]/YE5303_30371 [cusC]; YE5303_03321 [cusF]/YE5303_30381 [cusF]; YE5303_03301 [cusB]/YE5303_30391 [cusB]; YE5303_03291 [cusA]/YE5303_30401 [cusA]
- baeS -> baeR (phosphorylation)
- baeR => yegB; YE5303_08981 [acrD]
- baeR =| yegM; yegN; yegO
- YE5303_24271 [fimZ] => ampC
- Potassium cation -> kdpD
- kdpD -> kdpE (phosphorylation)
- kdpE => kdpA; kdpB; kdpC
- Ubiquinone/Menaquinone/2-Demethylmenaquinone -| arcB
- arcB -> arcA (phosphorylation)
- glnD -> glnB
- glnB -> glnR
- glnR -> glnG (phosphorylation)
- glnG => glnA
- Nitrogen is linked to glnR (relation type not given)
- YE5303_07891 [glrK] -> the complex of YE5303_07911 [glrR] + glnF (phosphorylation)
- the complex of YE5303_07911 [glrR] + glnF => YE5303miscRNA0023 [glmY]/YE5303miscRNA0024 [glmY]
- the complex of cheA + aer group (aer, cheD, cheM, cheD2, YE5303_29261 [tsr], YE5303_23701 [trg], YE5303_23571 [tap], YE5303_03421 [mcp], YE5303_32761 [mcp], YE5303_34081 [mcp], YE5303_40381 [mcp]) + cheW -> cheY; cheB; YE5303_24401 [cheV] (phosphorylation)
- cheB -| aer group (demethylation)
- cheR -> aer group (methylation)
- Citrate is linked to citA (relation type not given)
- citA -> citB (phosphorylation)
- citB => citC; citD; citE; citF; citX; citG; citT
- Fumarate is linked to YE5303_21651 [dcuS] (relation type not given)
- YE5303_21651 [dcuS] -> YE5303_21661 [dcuR] (phosphorylation)
- YE5303_21661 [dcuR] => YE5303_24621 [dcuB]
- Tetrathionate is linked to ttrS (relation type not given)
- ttrS -> ttrR/YE5303_40411 [ttrR] (phosphorylation)
- ttrR/YE5303_40411 [ttrR] => ttrA; ttrB; ttrC
- YE5303_31051 [ssrA] -> YE5303_31061 [ssrB] (phosphorylation)
- YE5303_31061 [ssrB] => YE5303_31051 [ssrA]; YE5303_31061 [ssrB]
- Pyruvate -> YE5303_38451 [btsS]
- YE5303_38451 [btsS] -> YE5303_24611 [btsR] (phosphorylation)
- Pyruvate -> YE5303_09831 [pyrS]
- YE5303_09831 [pyrS] -> YE5303_09821 [pyrR] (phosphorylation)
- YE5303_09821 [pyrR] => YE5303_09811 [oxlT]
- flgM -| flaD

Genes:
- nmpB (YE5303_36391): phosphate regulon sensor protein PhoR [K07636; EC 2.7.13.3]
- phoB (YE5303_36401): phosphate regulon transcriptional regulatory protein [K07657]
- phoA (YE5303_19151): alkaline phosphatase precursor [K01077; EC 3.1.3.1]
- pstS (YE5303_36381): phosphate binding protein [K02040]
- pstS (YE5303_40531): putative phosphate-binding periplasmic protein [K02040]
- phoQ (YE5303_15011): sensor protein kinase [K07637; EC 2.7.13.3]
- phoP (YE5303_15021): response regulator protein [K07660]
- envZ (YE5303_38211): osmolarity sensor protein [K07638; EC 2.7.13.3]
- ompB (YE5303_38221): transcriptional regulatory protein [K07659]
- YE5303_10511: outer membrane protein C, porin [K09475]
- meoA (YE5303_11831): outer membrane protein C, porin [K09475]
- ompF (YE5303_14001): putative outer membrane porin F protein [K09476]
- cpxA (YE5303_42621): two component sensor kinase [K07640; EC 2.7.13.3]
- cpxR (YE5303_42611): two component system response regulatory protein [K07662]
- YE5303_02491: putative membrane protein [K25864]
- rstB (YE5303_19301): two-component regulatory system, sensor kinase protein [K07639; EC 2.7.13.3]
- rstA (YE5303_19291): two-component regulatory system, response regulator protein [K07661]
- degP (YE5303_25991): global stress requirement protein GsrA [K04771; EC 3.4.21.107]
- creC (YE5303_04801): putative histidine kinase sensor [K07641; EC 2.7.13.3]
- blrA (YE5303_04791): putative response regulator [K07663]
- baeS (YE5303_08571): two-component system, sensor kinase [K07642; EC 2.7.13.3]
- baeR (YE5303_08561): two-component system response regulator [K07664]
- yegM (YE5303_08611): putitive HlyD family secretion protein [K07799]
- yegN (YE5303_08601): AcrB/AcrD/AcrF family membrane protein [K07788]
- yegO (YE5303_08591): AcrB/AcrD/AcrF family membrane protein [K07789]
- yegB (YE5303_08581): putative membrane protein [K18326]
- YE5303_08981: multidrug efflux protein [K18324]
- basS (YE5303_29141): two-component system sensor protein [K07643; EC 2.7.13.3]
- basR (YE5303_29131): two-component system response regulator [K07771]
- YE5303_20341: conserved hypothteical protein [K07806; EC 2.6.1.87]
- YE5303_30351: putative sensor protein [K07644; EC 2.7.13.3]
- YE5303_30501: putative sensor protein involved in copper resistance [K07644; EC 2.7.13.3]
- YE5303_34651: putative two-component system sensor protein [K07644; EC 2.7.13.3]
- YE5303_30361: putative transcriptional regulatory protein (silver resistance) [K07665]
- YE5303_30491: putative response regulator involved in copper resistance [K07665]
- copR (YE5303_34641): transcriptional activator [K07665]
- YE5303_03311: outer membrane efflux protein [K07796]
- YE5303_30371: putative outer-membrane efflux lipoprotein (silver resistance) [K07796]
- YE5303_03321: putative exported protein [K07810]
- YE5303_30381: putative exported protein [K07810]
- YE5303_03301: putative efflux system protein [K07798]
- YE5303_30391: putative exported protein (silver resistance) [K07798]
- YE5303_03291: putative cation efflux system protein [K07787]
- YE5303_30401: putative cation efflux system protein (silver resistance) [K07787]
- flhD (YE5303_23641): flagellar transcriptional activator [K02403]
- flhC (YE5303_23631): flagellum biosynthesis transcription activator [K02402]
- flaD (YE5303_23081): RNA polymerase sigma factor for flagellar operon [K02405]
- motA (YE5303_23621): chemotaxis MotA protein [K02556]
- kdpD (YE5303_33931): two-component regulatory protein sensor kinase KdpD [K07646; EC 2.7.13.3]
- kdpE (YE5303_33941): two-component regulatory protein response regulator KdpE [K07667]
- kdpA (YE5303_33901): putative potassium-transporting ATPase A chain [K01546]
- kdpB (YE5303_33911): putative potassium-transporting ATPase B chain [K01547; EC 7.2.2.6]
- kdpC (YE5303_33921): putative potassium-transporting ATPase C chain [K01548]
- torC (YE5303_12941): cytochrome C-type protein [K03532]
- arcB (YE5303_02301): aerobic respiration control sensor/response regulatory protein [K07648; EC 2.7.13.3]
- arcA (YE5303_27381): aerobic respiration control protein [K07773]
- dnaA (YE5303_40281): chromosomal replication initiator protein [K02313]
- YE5303_26411: putative siderophore [K19611]
- citA (YE5303_24191): sensor kinase protein [K07700; EC 2.7.13.3]
- citB (YE5303_24201): response regulator protein [K07702]
- citC (YE5303_24181): [citrate [pro-3s]-lyase] ligase [K01910; EC 6.2.1.22]
- citD (YE5303_24171): citrate lyase acyl carrier protein [K01646]
- citE (YE5303_24161): putative citrate lyase beta chain [K01644; EC 4.1.3.34]
- citF (YE5303_24151): citrate lyase alpha chain [K01643; EC 2.8.3.10]
- citX (YE5303_24141): putative apo-citrate lyase phosphoribosyl-dephospho-CoA transferase [K05964; EC 2.7.7.61]
- citG (YE5303_24131): 2-(5''-triphosphoribosyl)-3'-dephosphocoenzyme-A synthase [K05966; EC 2.4.2.52]
- citT (YE5303_24121): citrate carrier [K09477]
- YE5303_21651: two-component system, sensor kinase [K07701; EC 2.7.13.3]
- YE5303_21661: two-component system, sensor regulator [K07703]
- YE5303_24621: putative anaerobic C4-dicarboxylate transporter [K07792]
- maeA (YE5303_32231): NAD-dependent malic enzyme [K00027; EC 1.1.1.38]
- YE5303_21671: putative citrate/sodium-family symporter [K11616]
- YE5303_38451: putative membrane protein [K27882; EC 2.7.13.3]
- YE5303_24611: two-component system response regulator [K27883]
- YE5303_09831: two-component system histidine kinase [K27884; EC 2.7.13.3]
- YE5303_09821: putative two-component system response-regulator [K27885]
- YE5303_09811: putative membrane transport protein [K08177]
- narR (YE5303_21331): nitrate/nitrite sensor protein [K07673; EC 2.7.13.3]
- narP (YE5303_09001): nitrate/nitrite response regulator protein NarP [K07685]
- b4154 (YE5303_29691): fumarate reductase flavoprotein subunit [K00244; EC 1.3.5.1]
- b4153 (YE5303_29701): fumarate reductase iron-sulfur protein [K00245; EC 1.3.5.1]
- b4152 (YE5303_29711): fumarate reductase hydrophobic protein [K00246]
- b4151 (YE5303_29721): fumarate reductase hydrophobic protein [K00247]
- YE5303_19031: putative inner-membrane regulatory protein [K07783]
- YE5303_24231: putative transporter protein [K07783]
- uhpC (YE5303_39421): putative regulatory protein [K07783]
- uhpB (YE5303_39431): two-component system, sensor kinase [K07675; EC 2.7.13.3]
- uhpA (YE5303_39441): two-component system response regulator [K07686]
- YE5303_24221: sensor kinase protein [K20263; EC 2.7.13.3]
- YE5303_24211: GerR-family transcriptional regulatory protein [K20264]
- rcsF (YE5303_06371): putative lipoprotein [K06080]
- rcsC (YE5303_11741): two component sensor kinase/response regulator protein RcsC [K07677; EC 2.7.13.3]
- YE5303_11761: putative two component sensor kinase [K07676; EC 2.7.13.3]
- rcsB (YE5303_11751): probable two component response regulator component B [K07687]
- barA (YE5303_25981): two-component regulatory protein [K07678; EC 2.7.13.3]
- uvrY (YE5303_22741): response regulator protein [K07689]
- csrA (YE5303_24751): carbon storage regulator [K03563]
- YE5303_24281: putative virulence sensor protein [K07679; EC 2.7.13.3]
- YE5303_24271: putative two-component response regulator [K07688]
- ampC (YE5303_16141): beta-lactamase [K01467; EC 3.5.2.6]
- YE5303_20901: putative exported protein [K27078]
- YE5303_20911: putative exported protein [K27078]
- YE5303_20921: putative exported protein [K27078]
- YE5303_20942: putative membrane protein [K27078]
- YE5303_10411: putative fimbrial chaperone protein [K07346]
- YE5303_10431: putative fimbrial chaperone protein [K07346]
- YE5303_10441: putative fimbrial chaperone [K07346]
- YE5303_20931: putative chaperone protein [K07346]
- YE5303_10451: putative outer membrane usher protein [K07347]
- myfC (YE5303_13031): outer membrane usher protein [K07347]
- YE5303_20941: probable outer membrane usher protein [K07347]
- YE5303_24311: probable fimbrial usher protein [K07347]
- YE5303_31211: outer membrane usher protein [K07347]
- YE5303_39521: putative fimbrial usher protein [K07347]
- YE5303_41031: putative outer membrane usher protein [K07347]
- rcpC (YE5303_03251): putative tight adherance operon protein,precursor [K02279]
- rcpA (YE5303_03241): putative secretion system protein [K02280]
- tadZ (YE5303_03231): putative uncharacterized protein tadZ (putative tight adherance operon protein) [K02282]
- tadA (YE5303_03221): putative tight adherance operon protein [K02283; EC 7.4.2.8]
- tadB (YE5303_03211): putative tight adherance operon protein [K12510]
- tadC (YE5303_03201): putative tight adherance operon protein,precursor [K12511]
- glnD (YE5303_06071): [protein-PII] uridylyltransferase [K00990; EC 2.7.7.59]
- glnB (YE5303_07931): nitrogen regulatory protein P-II [K04751]
- glnR (YE5303_43251): Two component regulatory protein involved in nitrogen assimilation [K07708; EC 2.7.13.3]
- glnG (YE5303_43261): nitrogen regulation protein [K07712]
- glnA (YE5303_43241): glutamine synthetase [K01915; EC 6.3.1.2]
- dctA (YE5303_39211): C4-dicarboxylate transport protein [K11103]
- glnF (YE5303_02041): RNA polymerase sigma-54 factor [K03092]
- YE5303_07891: two-component system sensor kinase [K07711; EC 2.7.13.3]
- YE5303_07911: two-component system response regulator [K07715]
- YE5303miscRNA0023: GlmZ_SraJ (RF00083) [K15841]
- YE5303miscRNA0024: GlmY_tke1 (RF00128) [K15841]
- hyb0 (YE5303_03471): hydrogenase-2 small chain precursor [K06282; EC 1.12.99.6]
- hybC (YE5303_03501): hydrogenase-2 large chain precursor [K06281; EC 1.12.99.6]
- cheR (YE5303_23561): chemotaxis protein methyltransferase [K00575; EC 2.1.1.80]
- YE5303_03421: putative methyl-accepting chemotaxis protein [K03406]
- cheD2 (YE5303_11871): putative methyl-accepting chemotaxis protein [K03406]
- YE5303_32761: putative chemotactic transducer [K03406]
- YE5303_34081: putative methyl-accepting chemotaxis protein [K03406]
- YE5303_40381: Putative methyl-accepting chemotaxis receptor protein [K03406]
- cheD (YE5303_23581): methyl-accepting chemotaxis protein [K05874]
- YE5303_29261: methyl-accepting chemotaxis protein [K05874]
- cheM (YE5303_39931): methyl-accepting chemotaxis protein II [K05875]
- YE5303_23701: putative methyl-accepting chemotaxis protein [K05876]
- YE5303_23571: methyl-accepting chemotaxis protein [K05877]
- aer (YE5303_15191): putative methyl-accepting chemotaxis protein [K03776]
- cheW (YE5303_23591): chemotaxis protein CheW [K03408]
- cheA (YE5303_23601): chemotaxis protein CheA [K03407; EC 2.7.13.3]
- cheY (YE5303_23541): chemotaxis protein CheY [K03413]
- cheB (YE5303_23551): protein-glutamate methylesterase [K03412; EC 3.1.1.61, 3.5.1.44]
- YE5303_24401: putative chemotaxis protein [K03415]
- YE5303_24091: putative C4-dicarboxylate transporter,periplasmic protein [K11688]
- YE5303_24101: putative C4-dicarboxylate transporter, small subunit [K11689]
- YE5303_24111: putative C4-dicarboxylate transporter, large subunit [K11690]
- ttrS (YE5303_14541): tetrathionate reductase complex: sensory transduction histidine kinase [K13040; EC 2.7.13.3]
- ttrR (YE5303_14531): tetrathionate reductase complex: two-component system response regulator [K13041]
- YE5303_40411: Probable two-component response regulator [K13041]
- ttrA (YE5303_14571): tetrathionate reductase subunit A [K08357]
- ttrB (YE5303_14551): tetrathionate reductase subunit B [K08358]
- ttrC (YE5303_14561): tetrathionate reductase subunit C [K08359]
- YE5303_31051: putative sensor protein [K14978]
- YE5303_31061: putative two-component response regulator [K14979]
- gltL (YE5303_34311): putative glutamate/aspartate transport ATP-binding protein [K10004; EC 7.4.2.1]
- gltK (YE5303_34301): putative glutamate/aspartate transport system permease [K10002]
- gltJ (YE5303_34291): putative glutamate/aspartate transport system permease [K10003]
- glnH (YE5303_34281): putative amino acid-binding protein precursor [K10001]
- crp (YE5303_37881): cAMP-regulatory protein [K10914]
- YE5303_43031: enoyl-CoA hydratase/isomerase family protein [K13816]
- YE5303_02711: putative glutaminase [K01425; EC 3.5.1.2]
- YE5303_04291: putative glutaminase [K01425; EC 3.5.1.2]
- YE5303_21601: putative glutaminase [K01425; EC 3.5.1.2]
- YE5303_21311: putative cytochrome oxidase subunit [K00425; EC 7.1.1.7]
- cydA (YE5303_33651): cytochrome D ubiquinol oxidase subunit I [K00425; EC 7.1.1.7]
- YE5303_21321: putative cytochrome oxidase subunit [K00426; EC 7.1.1.7]
- cydB (YE5303_33641): cytochrome D ubiquinol oxidase subunit II [K00426; EC 7.1.1.7]
- YE5303_18471: putative RTX-family toxin transporter [K12530]
- YE5303_18481: hemolysin transport protein [K12532]
- YE5303_18491: putative toxin transport protein [K12531]
- hasF (YE5303_02961): ABC-transporter outer membrane component [K12340]
- YE5303_03871: putative membrane protein [K12340]
- YE5303_24011: putative outer membrane efflux protein [K12340]
- nfrC (YE5303_41151): UDP-N-acetylglucosamine 2-epimerase [K01791; EC 5.1.3.14]
- b3787 (YE5303_41161): putative UDP-glucose/GDP-mannose dehydrogenase [K02472; EC 1.1.1.336]
- YE5303_27801: putative pectinesterase [K01051; EC 3.1.1.11]
- YE5303_30701: putative two-component system sensor protein [K07165]
- flgM (YE5303_23461): negative regulator of flagellin synthesis [K02398]

The pathway described above: Two-component system - Yersinia enterocolitica (type O:5) YE53/03
KEGG pathway yee02020
Class: Environmental Information Processing > Signal transduction

Two-component signal transduction systems enable bacteria to sense, respond, and adapt to changes in their environment or in their intracellular state. Each two-component system consists of a sensor protein-histidine kinase (HK) and a response regulator (RR). In the prototypical two-component pathway, the sensor HK phosphorylates its own conserved His residue in response to a signal(s) in the environment. Subsequently, the phosphoryl group of HK is transferred onto a specific Asp residue on the RR. The activated RR can then effect changes in cellular physiology, often by regulating gene expression. Two-component pathways thus often enable cells to sense and respond to stimuli by inducing changes in transcription.
